One subsystem of Vibrio_cholerae_O1_biovar_eltor_str._N16961_SEED_model (yw595/SEED), a genome-scale metabolic model of Vibrio cholerae O1 biovar El Tor str. N16961: 3 reactions and 4 genes.

- Pyruvate + L-Valine <-> L-Alanine + 3-Methyl-2-oxobutanoate in the cytosol. L-Valine:pyruvate aminotransferase (EC 2.6.1.66), encoded by peg.19.
- L-Alanine <-> D-Alanine in the cytosol. L-Alanine racemase (EC 5.1.1.1), encoded by (peg.367) or (peg.4173).
- 2-Oxoglutarate + L-Valine <-> L-Glutamate + 3-Methyl-2-oxobutanoate in the cytosol. L-Valine:2-oxoglutarate aminotransferase (EC 2.6.1.6), encoded by peg.4193.

Genes: peg.19, peg.367, peg.4173, peg.4193

Subsystem: Alanine biosynthesis